AGORA2 Streptococcus agalactiae MRI Z1 219: Pyrimidine synthesis
Organism: Streptococcus agalactiae MRI Z1 219
22 reactions and 20 genes.

1. Carbamoyl-Phosphate Synthase (Glutamine-Hydrolysing) (CBPS), EC 6.3.5.5
   2 ATP + L-glutamine + H2O + Bicarbonate -> 2 ADP + Carbamoyl phosphate + L-glutamate + 2 H+ + phosphate  (cytosol)
   Genes: 1154882.3.1953_1.peg or 1154882.3.1954_4.peg or 1154882.3.764_1.peg or 1154882.3.765_4.peg
   Rhea 18636; KEGG R00575; MetaNetX MNXR96485

2. aspartate carbamoyltransferase (ASPCT), EC 2.1.3.2
   L-aspartate + Carbamoyl phosphate -> N-Carbamoyl-L-aspartate + H+ + phosphate  (cytosol)
   Genes: 1154882.3.766_5.peg
   Rhea 20016; KEGG R01397; MetaNetX MNXR96080

3. Dihydroorotase (DHORTS), EC 3.5.2.3
   (S)-dihydroorotate + H2O <-> N-Carbamoyl-L-aspartate + H+  (cytosol)
   Genes: 1154882.3.1566_6.peg or 1154882.3.767_6.peg
   Rhea 24299; KEGG R01993; MetaNetX MNXR97428

4. CTP Synthase (Glutamine) (CTPS2), EC 6.3.4.2
   ATP + L-glutamine + H2O + UTP -> ADP + CTP + L-glutamate + 2 H+ + phosphate  (cytosol)
   Genes: 1154882.3.145_19.peg
   Rhea 26429; KEGG R00573; MetaNetX MNXR96945

5. Fumarate dependent DHORD (DHORDfum), EC 1.3.98.1
   (S)-dihydroorotate + Fumarate -> Orotate + Succinate  (cytosol)
   Genes: 1154882.3.1116_9.peg

6. Orotidine-5-phosphate pyrophosphate phosphoribosyltransferase (OROTPT), EC 2.4.2.10
   Orotate + 5-Phospho-alpha-D-ribose 1-diphosphate -> Orotidine 5-phosphate + Diphosphate  (cytosol)
   Genes: 1154882.3.768_13.peg
   MetaNetX MNXR69599

7. Orotidine-5-Phosphate Decarboxylase (OMPDC), EC 4.1.1.23
   H+ + Orotidine 5-phosphate -> CO2 + UMP  (cytosol)
   Genes: 1154882.3.769_14.peg
   Rhea 11599; KEGG R00965; MetaNetX MNXR102190

8. Uridine Kinase (ATP:Uridine) (URIK1), EC 2.7.1.213, 2.7.1.48
   ATP + Uridine -> ADP + H+ + UMP  (cytosol)
   Genes: SAG0167_RS118745 or udk [WP_001227823.1]
   KEGG R00964; MetaNetX MNXR105162

9. cytidine kinase (dCTP:Cytidine) (URIK10), EC 2.7.1.48
   Cytidine + dCTP -> CMP + dCDP + H+  (cytosol)
   Genes: SAG0167_RS118745
   MetaNetX MNXR73903

10. cytidine kinase (dUTP:Cytidine) (URIK11), EC 2.7.1.48
   Cytidine + dUTP -> CMP + dUDP + H+  (cytosol)
   Genes: SAG0167_RS118745
   MetaNetX MNXR73904

11. cytidine kinase (dATP:Cytidine) (URIK12), EC 2.7.1.48
   Cytidine + dATP -> CMP + dADP + H+  (cytosol)
   Genes: SAG0167_RS118745
   MetaNetX MNXR59265

12. cytidine kinase (dGTP:Cytidine) (URIK13), EC 2.7.1.48
   Cytidine + dGTP -> CMP + dGDP + H+  (cytosol)
   Genes: SAG0167_RS118745
   MetaNetX MNXR73843

13. cytidine kinase (dTTP:Cytidine) (URIK14), EC 2.7.1.48
   Cytidine + dTTP -> CMP + dTDP + H+  (cytosol)
   Genes: SAG0167_RS118745
   MetaNetX MNXR73844

14. uridine kinase (GTP:Uridine) (URIK2), EC 2.7.1.48
   GTP + Uridine -> GDP + H+ + UMP  (cytosol)
   Genes: SAG0167_RS118745 or udk [WP_001227823.1]
   KEGG R00968; MetaNetX MNXR105163

15. uridine kinase (ITP:Uridine) (URIK3), EC 2.7.1.48
   ITP(3-) + Uridine -> H+ + IDP(3-) + UMP  (cytosol)
   Genes: SAG0167_RS118745 or udk [WP_001227823.1]
   KEGG R00970; MetaNetX MNXR105164

16. uridine kinase (UTP:Uridine) (URIK4), EC 2.7.1.48
   Uridine + UTP -> H+ + UDP + UMP  (cytosol)
   Genes: SAG0167_RS118745
   MetaNetX MNXR73712

17. uridine kinase (dCTP:Uridine) (URIK5), EC 2.7.1.48
   dCTP + Uridine -> dCDP + H+ + UMP  (cytosol)
   Genes: SAG0167_RS118745
   MetaNetX MNXR73895

18. uridine kinase (dUTP:Uridine) (URIK6), EC 2.7.1.48
   dUTP + Uridine -> dUDP + H+ + UMP  (cytosol)
   Genes: SAG0167_RS118745
   MetaNetX MNXR73896

19. uridine kinase (dATP:Uridine) (URIK7), EC 2.7.1.48
   dATP + Uridine -> dADP + H+ + UMP  (cytosol)
   Genes: SAG0167_RS118745
   MetaNetX MNXR59266

20. uridine kinase (dGTP:Uridine) (URIK8), EC 2.7.1.48
   dGTP + Uridine -> dGDP + H+ + UMP  (cytosol)
   Genes: SAG0167_RS118745
   MetaNetX MNXR73814

21. uridine kinase (dTTP:Uridine) (URIK9), EC 2.7.1.48
   dTTP + Uridine -> dTDP + H+ + UMP  (cytosol)
   Genes: SAG0167_RS118745
   MetaNetX MNXR73845

22. yUMP synthetase (YUMPS), EC 4.2.1.70
   alpha-D-Ribose 5-phosphate + uracil <-> H2O + Pseudouridine 5-phosphate  (cytosol)
   Genes: (SAG0167_RS117660 and SAG0167_RS120500) or (unknown gene and SAG0167_RS111775 and unknown genes and (SAG0167_RS118630 or SAG0167_RS111245) and (WP_001222207.1 or SAG0167_RS113195))
   MetaNetX MNXR70083